StdEciJO1366 (JBEI/edd): Methylglyoxal Metabolism
Organism: an organism or community that the file does not name
9 reactions and 1 gene.
The model file names no subsystems; reactions are grouped by the subsystem or pathway that their identifiers have in BiGG, VMH, KEGG or MetaCyc, so a group may be only a fragment of its pathway.

reaction | equation | compartment | EC | gene rule | PMID
Aminoacetone:oxygen oxidoreductase(deaminating)(flavin-containing) | Aminoacetone + H2O + O2 → Hydrogen peroxide + Methylglyoxal + Ammonium | cytosol | 1.4.3.21, 1.4.3.4, 1.4.3.6 | N.A. | -
Aldose reductase (methylglyoxal) | H+ + Methylglyoxal + NADPH → Acetol + NADP+ | cytosol | 1.1.1, 1.1.1.- | N.A. | -
Glyoxalase III | H2O + Methylglyoxal → H+ + D-Lactate | cytosol | 4.2.1.130 | N.A. | -
D-Lactaldehyde:NAD+ 1-oxidoreductase | H+ + Methylglyoxal + NADH → D-Lactaldehyde + NAD+ | cytosol | 1.1.1.78, 1.1.1.79 | N.A. | -
Lacaldehyde reductase (R-propane-1,2-diol forming) | H+ + D-Lactaldehyde + NADH ⇌ (R)-Propane-1,2-diol + NAD+ | cytosol | 1.1.1.77 | N.A. | -
L-Lactaldehyde:NADP+ 1-oxidoreductase | H+ + Methylglyoxal + NADPH → L-Lactaldehyde + NADP+ | cytosol | 1.1.1.283, 1.2.1.49 | N.A. | -
Lactoylglutathione lyase | Reduced glutathione + Methylglyoxal → (R)-S-Lactoylglutathione | cytosol | 4.4.1.5 | N.A. | -
Hydroxyacylglutathione hydrolase | H2O + (R)-S-Lactoylglutathione → Reduced glutathione + H+ + D-Lactate | cytosol | 3.1.2.6 | N.A. | -
Methylglyoxal synthase | Dihydroxyacetone phosphate → Methylglyoxal + Phosphate | cytosol | 4.2.3.3 | N.A. | -